Pathway: Metabolic pathways - Pseudomonas aeruginosa DK2 (part 6 of 10)
KEGG pathway pdk01100
Organism: Pseudomonas aeruginosa DK2 (Prokaryotes > Bacteria > other Gammaproteobacteria > Pseudomonas)
Projected from a reference pathway through KEGG orthologs, so not all of it need apply to this organism.

[Thiamine biosynthesis, prokaryotes, AIR (+ DXP/glycine) => TMP/TPP (module M00895, partly present)]
2. Adenylyl-[sulfur-carrier protein] <=> Thiocarboxy-[sulfur-carrier protein]. [Enzyme]-S-sulfanylcysteine + Adenylyl-[sulfur-carrier protein] + Reduced acceptor <=> AMP + Thiocarboxy-[sulfur-carrier protein] + [Enzyme]-cysteine + Acceptor (R07461, EC 2.8.1.4). Catalysed by tRNA uracil 4-sulfurtransferase: PADK2_27085.
3. New starting compound: Glycine <=> Iminoglycine. Glycine + Oxygen <=> Iminoglycine + Hydrogen peroxide (R07463, EC 1.4.3.19). Catalysed by glycine oxidase: PADK2_24170.
4. 1-Deoxy-D-xylulose 5-phosphate + Iminoglycine + Thiocarboxy-[sulfur-carrier protein] <=> 2-[(2R,5Z)-2-Carboxy-4-methylthiazol-5(2H)-ylidene]ethyl phosphate. 1-Deoxy-D-xylulose 5-phosphate + Iminoglycine + Thiocarboxy-[sulfur-carrier protein] <=> 2-[(2R,5Z)-2-Carboxy-4-methylthiazol-5(2H)-ylidene]ethyl phosphate + Sulfur-carrier protein + 2 H2O (R10247, EC 2.8.1.10). Catalysed by thiazole synthase: thiG (PADK2_01915).
5. 2-[(2R,5Z)-2-Carboxy-4-methylthiazol-5(2H)-ylidene]ethyl phosphate <=> 2-(2-Carboxy-4-methylthiazol-5-yl)ethyl phosphate. Reaction R09977. No gene is listed for this step.
6. New starting compound: Aminoimidazole ribotide <=> 4-Amino-2-methyl-5-(phosphooxymethyl)pyrimidine. Aminoimidazole ribotide + S-Adenosyl-L-methionine <=> 4-Amino-2-methyl-5-(phosphooxymethyl)pyrimidine + 5'-Deoxyadenosine + L-Methionine + Formate + CO (R03472, EC 4.1.99.17). Catalysed by phosphomethylpyrimidine synthase: PADK2_26355.
7. 4-Amino-2-methyl-5-(phosphooxymethyl)pyrimidine <=> 4-Amino-5-hydroxymethyl-2-methylpyrimidine diphosphate. ATP + 4-Amino-2-methyl-5-(phosphooxymethyl)pyrimidine <=> ADP + 4-Amino-5-hydroxymethyl-2-methylpyrimidine diphosphate (R04509, EC 2.7.4.7). Catalysed by hydroxymethylpyrimidine/phosphomethylpyrimidine kinase: PADK2_04445.
8. 4-Amino-5-hydroxymethyl-2-methylpyrimidine diphosphate + 2-(2-Carboxy-4-methylthiazol-5-yl)ethyl phosphate <=> Thiamin monophosphate. 4-Amino-5-hydroxymethyl-2-methylpyrimidine diphosphate + 2-(2-Carboxy-4-methylthiazol-5-yl)ethyl phosphate <=> Thiamin monophosphate + Diphosphate + CO2 (R10712, EC 2.5.1.3). Catalysed by thiamine-phosphate pyrophosphorylase: thiE (PADK2_04440).
9. Thiamin monophosphate <=> Thiamin diphosphate. ATP + Thiamin monophosphate <=> ADP + Thiamin diphosphate (R00617, EC 2.7.4.16). Catalysed by thiamine-monophosphate kinase: PADK2_04070.

[De novo pyrimidine biosynthesis, glutamine (+ PRPP) => UMP (module M00051, partly present)]
1. L-Glutamine <=> Carbamoyl phosphate. 2 ATP + L-Glutamine + HCO3- + H2O <=> 2 ADP + Orthophosphate + L-Glutamate + Carbamoyl phosphate (R00575, EC 6.3.5.5). Catalysed by carbamoyl-phosphate synthase large subunit: carB (PADK2_25250); carbamoyl-phosphate synthase small subunit: PADK2_25260.
2. Carbamoyl phosphate <=> N-Carbamoyl-L-aspartate. Carbamoyl phosphate + L-Aspartate <=> Orthophosphate + N-Carbamoyl-L-aspartate (R01397, EC 2.1.3.2). Catalysed by aspartate carbamoyltransferase catalytic subunit: pyrB (PADK2_02025).
3. N-Carbamoyl-L-aspartate <=> (S)-Dihydroorotate. (S)-Dihydroorotate + H2O <=> N-Carbamoyl-L-aspartate (R01993, EC 3.5.2.3). Catalysed by dihydroorotase: pyrC (PADK2_02020), PADK2_06730, PADK2_29445.
4. (S)-Dihydroorotate <=> Orotate. (S)-Dihydroorotate + Quinone <=> Orotate + Hydroquinone (R01868, EC 1.3.5.2). Catalysed by dihydroorotate dehydrogenase: PADK2_09090.
5. Orotate + 5-Phospho-alpha-D-ribose 1-diphosphate <=> Orotidine 5'-phosphate. Orotidine 5'-phosphate + Diphosphate <=> Orotate + 5-Phospho-alpha-D-ribose 1-diphosphate (R01870, EC 2.4.2.10). Catalysed by orotate phosphoribosyltransferase: pyrE (PADK2_28390).
6. Orotidine 5'-phosphate <=> UMP. Orotidine 5'-phosphate <=> UMP + CO2 (R00965, EC 4.1.1.23). Catalysed by orotidine-5'-phosphate decarboxylase: PADK2_09995.

[Adenine ribonucleotide degradation, AMP => Urate (module M00958, partly present)]
1. AMP <=> IMP. Reaction R00181. No gene is listed for this step.
2. IMP <=> Inosine. IMP + H2O <=> Inosine + Orthophosphate (R01126, EC 3.1.3.5, 3.1.3.-). Catalysed by 5'/3'-nucleotidase: surE (PADK2_06215); GMP/IMP 5'-nucleotidase: PADK2_27395.
3. From the substrate of step 1: AMP <=> Adenosine. AMP + H2O <=> Adenosine + Orthophosphate (R00183, EC 3.1.3.5). Catalysed by 5'/3'-nucleotidase: surE.
4. Adenosine <=> Inosine. Adenosine + H2O <=> Inosine + Ammonia (R01560, EC 3.5.4.4). Catalysed by adenosine deaminase: PADK2_28025; purine-nucleoside/S-methyl-5'-thioadenosine phosphorylase / adenosine deaminase: PADK2_18380, PADK2_24140.
5. Inosine <=> Hypoxanthine. Inosine + Orthophosphate <=> Hypoxanthine + alpha-D-Ribose 1-phosphate (R01863, EC 2.4.2.1). Catalysed by purine-nucleoside/S-methyl-5'-thioadenosine phosphorylase / adenosine deaminase: PADK2_18380, PADK2_24140; purine/pyrimidine-nucleoside phosphorylase: PADK2_17840.
6. Hypoxanthine <=> Xanthine. Hypoxanthine + NAD+ + H2O <=> Xanthine + NADH + H+ (R01768, EC 1.17.1.4). Catalysed by xanthine dehydrogenase small subunit: PADK2_18105.
7. Xanthine <=> Urate. Xanthine + NAD+ + H2O <=> Urate + NADH + H+ (R02103, EC 1.17.1.4). Catalysed by xanthine dehydrogenase small subunit: PADK2_18105.

[NAD biosynthesis, tryptophan => quinolinate => NAD (module M00912, partly present)]
1. L-Tryptophan <=> L-Formylkynurenine. L-Tryptophan + Oxygen <=> L-Formylkynurenine (R00678, EC 1.13.11.11). Catalysed by tryptophan 2,3-dioxygenase: PADK2_12335.
2. L-Formylkynurenine <=> L-Kynurenine. L-Formylkynurenine + H2O <=> Formate + L-Kynurenine (R01959, EC 3.5.1.9). Catalysed by arylformamidase: PADK2_15245.
3. L-Kynurenine <=> 3-Hydroxy-L-kynurenine. Reaction R01960. No gene is listed for this step.
4. 3-Hydroxy-L-kynurenine <=> 3-Hydroxyanthranilate. 3-Hydroxy-L-kynurenine + H2O <=> 3-Hydroxyanthranilate + L-Alanine (R02668, EC 3.7.1.3). Catalysed by kynureninase: PADK2_15250.
5. 3-Hydroxyanthranilate <=> 2-Amino-3-carboxymuconate semialdehyde. Reaction R02665. No gene is listed for this step.
6. 2-Amino-3-carboxymuconate semialdehyde <=> Quinolinate. Quinolinate + H2O <=> 2-Amino-3-carboxymuconate semialdehyde (R04293). Non-enzymatic.
7. Quinolinate <=> Nicotinate D-ribonucleotide. Reaction R03348 (PADK2_23550), as in step 3 of module M00115.
8. Nicotinate D-ribonucleotide <=> Deamino-NAD+. Reaction R03005 (nadD, PADK2_26075), as in step 4 of module M00115.
9. Deamino-NAD+ <=> NAD+. Reaction R00189 (nadE), as in step 5 of module M00115.

[Formaldehyde assimilation, serine pathway (module M00346, partly present)]
1. Glycine <=> L-Serine. Reaction R00945 (PADK2_12995, glyA), as in step 4 of module M00975.
2. L-Serine <=> Hydroxypyruvate. Reaction R00588. No gene is listed for this step.
3. Hydroxypyruvate <=> D-Glycerate. D-Glycerate + NAD+ <=> Hydroxypyruvate + NADH + H+ (R01388, EC 1.1.1.29, 1.1.1.81). Catalysed by glycerate dehydrogenase: PADK2_24575; glyoxylate/hydroxypyruvate/2-ketogluconate reductase: PADK2_04845.
4. D-Glycerate <=> 2-Phospho-D-glycerate. D-Glycerate + ATP <=> 2-Phospho-D-glycerate + ADP (R08572, EC 2.7.1.165). Catalysed by glycerate 2-kinase: PADK2_20425; glycerate 2-kinase: PADK2_18225.
5. 2-Phospho-D-glycerate <=> Phosphoenolpyruvate. Reaction R00658 (eno), as in step 5 of module M00002.
6. Phosphoenolpyruvate <=> Oxaloacetate. Reaction R00345 (PADK2_05905), as in step 3 of module M00173.
7. Oxaloacetate <=> (S)-Malate. Reaction R00342. No gene is listed for this step.
8. (S)-Malate <=> L-Malyl-CoA. Reaction R01256. No gene is listed for this step.
9. L-Malyl-CoA <=> Glyoxylate. Reaction R00473. No gene is listed for this step.
10. Glyoxylate <=> Glycine. Reaction R00588. No gene is listed for this step.

[Glyoxylate cycle (module M00012, partly present)]
1. Acetyl-CoA + Oxaloacetate <=> Citrate. Reaction R00351 (gltA, PADK2_21705), as in step 1 of module M00009.
2. Citrate <=> cis-Aconitate. Reaction R01325 (acnA, PADK2_16745), as in step 2 of module M00009.
3. cis-Aconitate <=> Isocitrate. Reaction R01900 (acnA, PADK2_16745), as in step 2 of module M00009.
4. Isocitrate <=> Glyoxylate. Isocitrate <=> Succinate + Glyoxylate (R00479, EC 4.1.3.1). Catalysed by isocitrate/methylisocitrate lyase: PADK2_11490.
5. Acetyl-CoA + Glyoxylate <=> (S)-Malate. (S)-Malate + CoA <=> Acetyl-CoA + H2O + Glyoxylate (R00472, EC 2.3.3.9). Catalysed by malate synthase: PADK2_02425.
6. (S)-Malate <=> Oxaloacetate. Reaction R00342. No gene is listed for this step.

[Purine degradation, xanthine => urea (module M00546, partly present)]
1. Xanthine <=> Urate. Reaction R02103 (PADK2_18105), as in step 7 of module M00958.
2. Urate <=> 5-Hydroxyisourate. Reaction R02106 or R09514. No gene is listed for this step.
3. 5-Hydroxyisourate <=> 5-Hydroxy-2-oxo-4-ureido-2,5-dihydro-1H-imidazole-5-carboxylate. 5-Hydroxyisourate + H2O <=> 5-Hydroxy-2-oxo-4-ureido-2,5-dihydro-1H-imidazole-5-carboxylate (R06601, EC 3.5.2.17). Catalysed by 5-hydroxyisourate hydrolase: PADK2_18130.
4. 5-Hydroxy-2-oxo-4-ureido-2,5-dihydro-1H-imidazole-5-carboxylate <=> (S)-Allantoin. 5-Hydroxy-2-oxo-4-ureido-2,5-dihydro-1H-imidazole-5-carboxylate <=> (S)-Allantoin + CO2 (R06604, EC 4.1.1.97). Catalysed by 2-oxo-4-hydroxy-4-carboxy-5-ureidoimidazoline decarboxylase: PADK2_18140.
5. (S)-Allantoin <=> Allantoate. (S)-Allantoin + H2O <=> Allantoate (R02425, EC 3.5.2.5). Catalysed by allantoinase: PADK2_18135.
6. Allantoate <=> Urea. Allantoate + H2O <=> (S)-Ureidoglycolate + Urea (R02422, EC 3.5.3.4). Catalysed by allantoicase: PADK2_18145.

[Trehalose biosynthesis, D-glucose-1P => trehalose (module M00565, partly present)]
1. D-Glucose 1-phosphate <=> ADP-glucose. Reaction R00948. No gene is listed for this step.
2. ADP-glucose <=> Amylose. ADP-glucose + Amylose <=> ADP + Amylose (R02421, EC 2.4.1.21). Catalysed by starch synthase: glgA (PADK2_14840).
3. Amylose <=> Starch (R02110, EC 2.4.1.18). Catalysed by 1,4-alpha-glucan branching enzyme: PADK2_14900.
4. Starch <=> Maltodextrin. Starch + n H2O <=> (n+1) Maltodextrin (R11261, EC 3.2.1.68). Catalysed by isoamylase: PADK2_14865.
5. Maltodextrin <=> 1-alpha-D-[(1->4)-alpha-D-Glucosyl](n-1)-alpha-D-glucopyranoside (R01824, EC 5.4.99.15). Catalysed by (1->4)-alpha-D-glucan 1-alpha-D-glucosylmutase: PADK2_14855.
6. 1-alpha-D-[(1->4)-alpha-D-Glucosyl](n-1)-alpha-D-glucopyranoside <=> alpha,alpha-Trehalose. 1-alpha-D-[(1->4)-alpha-D-Glucosyl](n-1)-alpha-D-glucopyranoside + H2O <=> alpha,alpha-Trehalose + Maltodextrin (R11256, EC 3.2.1.141). Catalysed by maltooligosyltrehalose trehalohydrolase: PADK2_14845.

[Molybdenum cofactor biosynthesis, GTP => molybdenum cofactor (module M00880, partly present)]
1. GTP <=> (8S)-3',8-Cyclo-7,8-dihydroguanosine 5'-triphosphate. Reaction R09394. No gene is listed for this step.
2. (8S)-3',8-Cyclo-7,8-dihydroguanosine 5'-triphosphate <=> Precursor Z. (8S)-3',8-Cyclo-7,8-dihydroguanosine 5'-triphosphate + H2O <=> Precursor Z + Diphosphate (R11372, EC 4.6.1.17). Catalysed by cyclic pyranopterin monophosphate synthase: moaC (PADK2_04735).
3. Precursor Z <=> Molybdopterin. Precursor Z + 2 Thiocarboxy-[sulfur-carrier protein] <=> Molybdopterin + 2 Sulfur-carrier protein (R09395, EC 2.8.1.12). Catalysed by molybdopterin synthase catalytic subunit: PADK2_04745.
4. Molybdopterin <=> Adenylated molybdopterin. ATP + Molybdopterin <=> Diphosphate + Adenylated molybdopterin (R09726, EC 2.7.7.75). Catalysed by molybdopterin adenylyltransferase: PADK2_09200.
5. Adenylated molybdopterin <=> Molybdoenzyme molybdenum cofactor. Adenylated molybdopterin + Molybdate <=> Molybdoenzyme molybdenum cofactor + AMP + H2O (R09735, EC 2.10.1.1). Catalysed by molybdopterin molybdotransferase: PADK2_04755, PADK2_09205.

[Guanine ribonucleotide degradation, GMP => Urate (module M00959, partly present)]
1. GMP <=> Guanosine. GMP + H2O <=> Guanosine + Orthophosphate (R01227, EC 3.1.3.5, 3.1.3.-). Catalysed by 5'/3'-nucleotidase: surE; GMP/IMP 5'-nucleotidase: PADK2_27395.
2. Guanosine <=> Guanine. Guanosine + Orthophosphate <=> Guanine + alpha-D-Ribose 1-phosphate (R02147, EC 2.4.2.1). Catalysed by purine-nucleoside/S-methyl-5'-thioadenosine phosphorylase / adenosine deaminase: PADK2_18380, PADK2_24140; purine/pyrimidine-nucleoside phosphorylase: PADK2_17840.
3. Guanine <=> Xanthine. Guanine + H2O <=> Xanthine + Ammonia (R01676, EC 3.5.4.3). Catalysed by guanine deaminase: PADK2_00685, PADK2_12750, PADK2_18115.
4. Xanthine <=> Urate. Reaction R02103 (PADK2_18105), as in step 7 of module M00958.

[C10-C20 isoprenoid biosynthesis, bacteria (module M00364, partly present)]
1. Dimethylallyl diphosphate + Isopentenyl diphosphate <=> Geranyl diphosphate. Dimethylallyl diphosphate + Isopentenyl diphosphate <=> Diphosphate + Geranyl diphosphate (R01658, EC 2.5.1.1). Catalysed by geranylgeranyl diphosphate synthase, type II: PADK2_04110.
2. Geranyl diphosphate + Isopentenyl diphosphate <=> trans,trans-Farnesyl diphosphate. Geranyl diphosphate + Isopentenyl diphosphate <=> Diphosphate + trans,trans-Farnesyl diphosphate (R02003, EC 2.5.1.10). Catalysed by geranylgeranyl diphosphate synthase, type II: PADK2_04110.
3. trans,trans-Farnesyl diphosphate + Isopentenyl diphosphate <=> Geranylgeranyl diphosphate. trans,trans-Farnesyl diphosphate + Isopentenyl diphosphate <=> Diphosphate + Geranylgeranyl diphosphate (R02061, EC 2.5.1.29). Catalysed by geranylgeranyl diphosphate synthase, type II: PADK2_04110.

[GABA biosynthesis, prokaryotes, putrescine => GABA (module M00136, partly present)]
1. Putrescine <=> gamma-L-Glutamylputrescine. Reaction R07414. No gene is listed for this step.
2. gamma-L-Glutamylputrescine <=> gamma-Glutamyl-gamma-aminobutyraldehyde. gamma-L-Glutamylputrescine + H2O + Oxygen <=> gamma-Glutamyl-gamma-aminobutyraldehyde + Ammonia + Hydrogen peroxide (R07415, EC 1.4.3.-). Catalysed by gamma-glutamylputrescine oxidase: PADK2_10555, PADK2_13685, PADK2_17890, PADK2_28280.
3. gamma-Glutamyl-gamma-aminobutyraldehyde <=> 4-(L-gamma-Glutamylamino)butanoate. gamma-Glutamyl-gamma-aminobutyraldehyde + NAD+ + H2O <=> 4-(L-gamma-Glutamylamino)butanoate + NADH + H+ (R07417, EC 1.2.1.99). Catalysed by 4-(gamma-glutamylamino)butanal dehydrogenase: PADK2_01080, PADK2_03725. Alternatively: gamma-Glutamyl-gamma-aminobutyraldehyde + NADP+ + H2O <=> 4-(L-gamma-Glutamylamino)butanoate + NADPH + H+ (R07418, EC 1.2.1.99). Catalysed by 4-(gamma-glutamylamino)butanal dehydrogenase: PADK2_01080, PADK2_03725.
4. 4-(L-gamma-Glutamylamino)butanoate <=> 4-Aminobutanoate. Reaction R07419. No gene is listed for this step.

[C1-unit interconversion, prokaryotes (module M00140, partly present)]
1. Tetrahydrofolate <=> 5,10-Methylenetetrahydrofolate. Reaction R00945 (PADK2_12995, glyA), as in step 4 of module M00975.
2. 5,10-Methylenetetrahydrofolate <=> 5,10-Methenyltetrahydrofolate. 5,10-Methylenetetrahydrofolate + NADP+ <=> 5,10-Methenyltetrahydrofolate + NADPH (R01220, EC 1.5.1.5). Catalysed by methylenetetrahydrofolate dehydrogenase (NADP+) / methenyltetrahydrofolate cyclohydrolase: PADK2_16700.
3. 5,10-Methenyltetrahydrofolate <=> 10-Formyltetrahydrofolate. 5,10-Methenyltetrahydrofolate + H2O <=> 10-Formyltetrahydrofolate + H+ (R01655, EC 3.5.4.9). Catalysed by methylenetetrahydrofolate dehydrogenase (NADP+) / methenyltetrahydrofolate cyclohydrolase: PADK2_16700.
4. 10-Formyltetrahydrofolate <=> Tetrahydrofolate. Reaction R00943. No gene is listed for this step.

[Isoleucine biosynthesis, pyruvate => 2-oxobutanoate (module M00535, partly present)]
1. Pyruvate <=> (R)-2-Methylmalate. Reaction R07399. No gene is listed for this step.
2. (R)-2-Methylmalate <=> 2-Methylmaleate. (R)-2-Methylmalate <=> 2-Methylmaleate + H2O (R03896, EC 4.2.1.35). Catalysed by 3-isopropylmalate/(R)-2-methylmalate dehydratase large subunit: PADK2_08730; 3-isopropylmalate/(R)-2-methylmalate dehydratase small subunit: leuD.
3. 2-Methylmaleate <=> D-erythro-3-Methylmalate. 2-Methylmaleate + H2O <=> D-erythro-3-Methylmalate (R03898, EC 4.2.1.35). Catalysed by 3-isopropylmalate/(R)-2-methylmalate dehydratase large subunit: PADK2_08730; 3-isopropylmalate/(R)-2-methylmalate dehydratase small subunit: leuD.
4. D-erythro-3-Methylmalate <=> 2-Oxobutanoate. 2-Oxobutanoate + CO2 + NADH + H+ <=> D-erythro-3-Methylmalate + NAD+ (R00994, EC 1.1.1.85). Catalysed by 3-isopropylmalate dehydrogenase: PADK2_08745.

[Thiamine salvage pathway, HMP/HET => TMP (module M00899, partly present)]
1. 5-(2-Hydroxyethyl)-4-methylthiazole <=> 4-Methyl-5-(2-phosphooxyethyl)thiazole. Reaction R04448. No gene is listed for this step.
2. New starting compound: 4-Amino-5-hydroxymethyl-2-methylpyrimidine <=> 4-Amino-2-methyl-5-(phosphooxymethyl)pyrimidine. ATP + 4-Amino-5-hydroxymethyl-2-methylpyrimidine <=> ADP + 4-Amino-2-methyl-5-(phosphooxymethyl)pyrimidine (R03471, EC 2.7.1.49). Catalysed by hydroxymethylpyrimidine/phosphomethylpyrimidine kinase: PADK2_04445.
3. 4-Amino-2-methyl-5-(phosphooxymethyl)pyrimidine <=> 4-Amino-5-hydroxymethyl-2-methylpyrimidine diphosphate. Reaction R04509 (PADK2_04445), as in step 7 of module M00895.
4. 4-Amino-5-hydroxymethyl-2-methylpyrimidine diphosphate + 4-Methyl-5-(2-phosphooxyethyl)thiazole <=> Thiamin monophosphate. 4-Amino-5-hydroxymethyl-2-methylpyrimidine diphosphate + 4-Methyl-5-(2-phosphooxyethyl)thiazole <=> Diphosphate + Thiamin monophosphate (R03223, EC 2.5.1.3). Catalysed by thiamine-phosphate pyrophosphorylase: thiE.

[Acylglycerol degradation (module M00098, partly present)]
1. Triacylglycerol <=> 1,2-Diacyl-sn-glycerol. Triacylglycerol + H2O <=> 1,2-Diacyl-sn-glycerol + Fatty acid (R02250, EC 3.1.1.3). Catalysed by triacylglycerol lipase: PADK2_10065, PADK2_25545.
2. 1,2-Diacyl-sn-glycerol <=> 1-Acylglycerol. 1,2-Diacyl-sn-glycerol + H2O <=> 1-Acylglycerol + Fatty acid (R02687, EC 3.1.1.3). Catalysed by triacylglycerol lipase: PADK2_10065, PADK2_25545.
3. 1-Acylglycerol <=> Glycerol. Reaction R01351. No gene is listed for this step.

[Glycogen degradation, glycogen => glucose-6P (module M00855, partly present)]
1. Starch <=> D-Glucose 1-phosphate. Starch + Orthophosphate <=> Amylose + D-Glucose 1-phosphate (R02111, EC 2.4.1.1). Catalysed by glycogen phosphorylase: PADK2_14945; 4-alpha-glucanotransferase: PADK2_14850.
2. D-Glucose 1-phosphate <=> D-Glucose 6-phosphate (R08639, EC 5.4.2.2). Catalysed by phosphomannomutase / phosphoglucomutase: PADK2_28345.

[Staphylopine biosynthesis, L-histidine => staphylopine (module M00949, partly present)]
1. L-Histidine <=> D-Histidine. Reaction R12313. No gene is listed for this step.
2. D-Histidine <=> (2S)-2-Amino-4-{[(1R)-1-carboxy-2-(1H-imidazol-4-yl)ethyl]amino}butanoate. S-Adenosyl-L-methionine + D-Histidine <=> (2S)-2-Amino-4-{[(1R)-1-carboxy-2-(1H-imidazol-4-yl)ethyl]amino}butanoate + 5'-Methylthioadenosine (R12341, EC 2.5.1.152). Catalysed by histidine 2-aminobutanoyltransferase: PADK2_25665.
3. (2S)-2-Amino-4-{[(1R)-1-carboxy-2-(1H-imidazol-4-yl)ethyl]amino}butanoate <=> Staphylopine. Staphylopine + NADP+ + H2O <=> (2S)-2-Amino-4-{[(1R)-1-carboxy-2-(1H-imidazol-4-yl)ethyl]amino}butanoate + Pyruvate + NADPH + H+ (R12237, EC 1.5.1.52). Catalysed by staphylopine/pseudopaline/yersinopine dehydrogenase: PADK2_25660.

[GDP-DDmanHep biosynthesis, sedoheptulose-7P => GDP-DDmanHep (module M01028, partly present)]
1. Sedoheptulose 7-phosphate <=> D-glycero-alpha-D-manno-Heptose 7-phosphate (R09769, EC 5.3.1.28). Catalysed by D-sedoheptulose 7-phosphate isomerase: PADK2_23055.
2. D-glycero-alpha-D-manno-Heptose 7-phosphate <=> D-glycero-alpha-D-manno-Heptose 1,7-bisphosphate. Reaction R09770. No gene is listed for this step.
3. D-glycero-alpha-D-manno-Heptose 1,7-bisphosphate <=> D-glycero-alpha-D-manno-Heptose 1-phosphate. D-glycero-alpha-D-manno-Heptose 1,7-bisphosphate + H2O <=> D-glycero-alpha-D-manno-Heptose 1-phosphate + Orthophosphate (R09771, EC 3.1.3.83). Catalysed by D-glycero-D-manno-heptose 1,7-bisphosphate phosphatase: PADK2_00030.
4. D-glycero-alpha-D-manno-Heptose 1-phosphate <=> GDP-D-glycero-alpha-D-manno-heptose. Reaction R09772. No gene is listed for this step.

[Dimethylsulfoniopropionate (DMSP) degradation, demethylation pathway, DMSP => methanethiol (module M00990, partly present)]
1. S,S-Dimethyl-beta-propiothetin <=> 3-(Methylthio)propanoate. Reaction R10333. No gene is listed for this step.
2. 3-(Methylthio)propanoate <=> 3-(Methylthio)propanoyl-CoA. ATP + 3-(Methylthio)propanoate + CoA <=> AMP + Diphosphate + 3-(Methylthio)propanoyl-CoA (R10820, EC 6.2.1.44). Catalysed by 3-(methylthio)propionyl---CoA ligase: PADK2_03680.
3. 3-(Methylthio)propanoyl-CoA <=> 3-(Methylthio)acryloyl-CoA. 3-(Methylthio)propanoyl-CoA + Acceptor <=> 3-(Methylthio)acryloyl-CoA + Reduced acceptor (R11130, EC 1.3.99.41). Catalysed by 3-(methylsulfanyl)propanoyl-CoA dehydrogenase: PADK2_02545, PADK2_02550, PADK2_02555, PADK2_03675, PADK2_19225, PADK2_27450.
4. 3-(Methylthio)acryloyl-CoA <=> Methanethiol + Acetaldehyde. Reaction R10936. No gene is listed for this step.

[Further reactions]
  (25R)-3alpha,7alpha,12alpha-Trihydroxy-5beta-cholestan-26-oyl-CoA <=> (25S)-3alpha,7alpha,12alpha-Trihydroxy-5beta-cholestan-26-oyl-CoA (R08734, EC 5.1.99.4). Catalysed by alpha-methylacyl-CoA racemase: PADK2_19700.
  (25R)-3alpha,7alpha-Dihydroxy-5beta-cholestanoyl-CoA <=> (25S)-3alpha,7alpha-Dihydroxy-5beta-cholestanoyl-CoA (R08739, EC 5.1.99.4). Catalysed by alpha-methylacyl-CoA racemase: PADK2_19700.
  3-Hydroxypropionyl-CoA <=> Propenoyl-CoA. 3-Hydroxypropionyl-CoA <=> Propenoyl-CoA + H2O (R03045, EC 4.2.1.17). Catalysed by enoyl-CoA hydratase: PADK2_06385, PADK2_17565; 3-hydroxyacyl-CoA dehydrogenase / enoyl-CoA hydratase / 3-hydroxybutyryl-CoA epimerase: PADK2_17005; 3-hydroxyacyl-CoA dehydrogenase / enoyl-CoA hydratase / 3-hydroxybutyryl-CoA epimerase / enoyl-CoA isomerase: fadB.
  Propenoyl-CoA <=> Propanoyl-CoA. Propanoyl-CoA + NADP+ <=> Propenoyl-CoA + NADPH + H+ (R00919, EC 1.3.1.-). Catalysed by acrylyl-CoA reductase (NADPH): PADK2_16500.
  (3S)-Citramalyl-CoA <=> Acetyl-CoA + Pyruvate (R00237, EC 4.1.3.25). Catalysed by (S)-citramalyl-CoA lyase: PADK2_21285.
  3-Oxo-OPC8-CoA <=> OPC6-CoA. OPC6-CoA + Acetyl-CoA <=> CoA + 3-Oxo-OPC8-CoA (R07891, EC 2.3.1.16). Catalysed by acetyl-CoA acyltransferase: PADK2_06990, fadA, PADK2_09660.
  3-Oxo-OPC6-CoA <=> OPC4-CoA. OPC4-CoA + Acetyl-CoA <=> CoA + 3-Oxo-OPC6-CoA (R07895, EC 2.3.1.16). Catalysed by acetyl-CoA acyltransferase: PADK2_06990, fadA, PADK2_09660.
  3-Oxo-OPC4-CoA <=> (+)-7-Isojasmonic acid CoA. (+)-7-Isojasmonic acid CoA + Acetyl-CoA <=> CoA + 3-Oxo-OPC4-CoA (R07899, EC 2.3.1.16). Catalysed by acetyl-CoA acyltransferase: PADK2_06990, fadA, PADK2_09660.
  (R)-3-Hydroxybutanoyl-CoA <=> Crotonoyl-CoA. (R)-3-Hydroxybutanoyl-CoA <=> Crotonoyl-CoA + H2O (R03027, EC 4.2.1.55). Catalysed by 3-hydroxybutyryl-CoA dehydratase: PADK2_07775.
  2-Oxoglutarate <=> L-Glutamate. L-Glutamate + NADP+ + H2O <=> 2-Oxoglutarate + Ammonia + NADPH + H+ (R00248, EC 1.4.1.13, 1.4.1.4). Catalysed by glutamate dehydrogenase (NADP+): PADK2_24370; glutamate synthase (NADPH) large chain: gltB (PADK2_26675); glutamate synthase (NADPH) small chain: gltD (PADK2_26670).
  trans-Anhydromevalonate 5-phosphate <=> Isopentenyl phosphate. trans-Anhydromevalonate 5-phosphate <=> Isopentenyl phosphate + CO2 (R12895, EC 4.1.1.126). Catalysed by flavin prenyltransferase: PADK2_04230.
  Chorismate <=> Isochorismate (R01717, EC 5.4.4.2). Catalysed by salicylate biosynthesis isochorismate synthase: PADK2_03515.
  1,4-Dihydroxy-2-naphthoyl-CoA <=> 1,4-Dihydroxy-2-naphthoate. 1,4-Dihydroxy-2-naphthoyl-CoA + H2O <=> 1,4-Dihydroxy-2-naphthoate + CoA (R07262, EC 3.1.2.28). Catalysed by 1,4-dihydroxy-2-naphthoyl-CoA hydrolase: PADK2_17620.
  Delta1-Piperideine-2-carboxylate <=> L-Pipecolate. L-Pipecolate + NADP+ <=> Delta1-Piperideine-2-carboxylate + NADPH + H+ (R02203, EC 1.5.1.21). Catalysed by delta1-piperideine-2-carboxylate reductase: PADK2_19390.
  L-Pipecolate <=> (S)-2,3,4,5-Tetrahydropyridine-2-carboxylate. (S)-2,3,4,5-Tetrahydropyridine-2-carboxylate <=> L-Pipecolate (R08414). Catalysed by L-pipecolate oxidase: PADK2_20545.
  L-2-Aminoadipate 6-semialdehyde <=> L-2-Aminoadipate (R13037). Catalysed by L-aminoadipate-semialdehyde dehydrogenase: PADK2_20550.
  L-2-Aminoadipate <=> 2-Oxoadipate. L-2-Aminoadipate + 2-Oxoglutarate <=> 2-Oxoadipate + L-Glutamate (R01939, EC 2.6.1.39). Catalysed by 2-aminoadipate transaminase: PADK2_17435.
  2-Phosphoglycolate <=> Glycolate. 2-Phosphoglycolate + H2O <=> Glycolate + Orthophosphate (R01334, EC 3.1.3.18). Catalysed by phosphoglycolate phosphatase: PADK2_00345, PADK2_03065, PADK2_09485.
  Glycolate + Oxygen <=> Glyoxylate + Hydrogen peroxide (R00475, EC 1.1.3.15). Catalysed by glycolate dehydrogenase FAD-linked subunit: PADK2_28510; glycolate dehydrogenase FAD-binding subunit: glcE (PADK2_28505); glycolate dehydrogenase iron-sulfur subunit: glcF (PADK2_28500).
  Glyoxylate + L-Glutamate <=> 2-Oxoglutarate + Glycine. Glycine + 2-Oxoglutarate <=> Glyoxylate + L-Glutamate (R00372, EC 2.6.1.-). Catalysed by 2-aminoadipate transaminase: PADK2_17435.
  Glyoxylate <=> Glycine. L-Alanine + Glyoxylate <=> Pyruvate + Glycine (R00369, EC 2.6.1.-). Catalysed by 2-aminoadipate transaminase: PADK2_17435.
  Hydroxypyruvate <=> D-Glycerate. D-Glycerate + NADP+ <=> Hydroxypyruvate + NADPH + H+ (R01392, EC 1.1.1.79, 1.1.1.81). Catalysed by glyoxylate/hydroxypyruvate/2-ketogluconate reductase: PADK2_04845.
  Uridine <=> alpha-D-Ribose 1-phosphate. Uridine + Orthophosphate <=> Uracil + alpha-D-Ribose 1-phosphate (R01876, EC 2.4.2.2). Catalysed by purine/pyrimidine-nucleoside phosphorylase: PADK2_17840.
  D-Ribulose 1-phosphate <=> Glycerone phosphate. D-Ribulose 1-phosphate <=> Glycerone phosphate + Glycolaldehyde (R12696, EC 4.1.2.17). Catalysed by L-fuculose-phosphate aldolase: PADK2_01105.
  Demethylmenaquinol <=> Menaquinol. Demethylmenaquinol + S-Adenosyl-L-methionine <=> Menaquinol + S-Adenosyl-L-homocysteine (R09736, EC 2.1.1.163). Catalysed by demethylmenaquinone methyltransferase / 2-methoxy-6-polyprenyl-1,4-benzoquinol methylase: ubiE.
  D-Xylulose <=> D-Xylulose 5-phosphate. ATP + D-Xylulose <=> ADP + D-Xylulose 5-phosphate (R01639, EC 2.7.1.17). Catalysed by xylulokinase: PADK2_13555.
  2-(1,2-Epoxy-1,2-dihydrophenyl)acetyl-CoA <=> 2-Oxepin-2(3H)-ylideneacetyl-CoA (R09837, EC 5.3.3.18). Catalysed by 2-(1,2-epoxy-1,2-dihydrophenyl)acetyl-CoA isomerase: PADK2_26390.
  3-Oxo-5,6-dehydrosuberyl-CoA <=> 5-Carboxy-2-pentenoyl-CoA. 3-Oxo-5,6-dehydrosuberyl-CoA + CoA <=> 5-Carboxy-2-pentenoyl-CoA + Acetyl-CoA (R09839, EC 2.3.1.223). Catalysed by 2-(1,2-epoxy-1,2-dihydrophenyl)acetyl-CoA isomerase: PADK2_26390.
  5-Carboxy-2-pentenoyl-CoA <=> (3S)-3-Hydroxyadipyl-CoA. 5-Carboxy-2-pentenoyl-CoA + H2O <=> (3S)-3-Hydroxyadipyl-CoA (R06942, EC 4.2.1.17). Catalysed by enoyl-CoA hydratase: PADK2_06385, PADK2_17565; 3-hydroxyacyl-CoA dehydrogenase / enoyl-CoA hydratase / 3-hydroxybutyryl-CoA epimerase: PADK2_17005; 3-hydroxyacyl-CoA dehydrogenase / enoyl-CoA hydratase / 3-hydroxybutyryl-CoA epimerase / enoyl-CoA isomerase: fadB.
  (3S)-3-Hydroxyadipyl-CoA <=> 3-Oxoadipyl-CoA. (3S)-3-Hydroxyadipyl-CoA + NAD+ <=> 3-Oxoadipyl-CoA + NADH + H+ (R06941, EC 1.1.1.157, 1.1.1.35). Catalysed by 3-hydroxybutyryl-CoA dehydrogenase: PADK2_06390, PADK2_17570; 3-hydroxyacyl-CoA dehydrogenase / enoyl-CoA hydratase / 3-hydroxybutyryl-CoA epimerase: PADK2_17005; 3-hydroxyacyl-CoA dehydrogenase / enoyl-CoA hydratase / 3-hydroxybutyryl-CoA epimerase / enoyl-CoA isomerase: fadB.
  3-Oxoadipyl-CoA <=> Succinyl-CoA. Succinyl-CoA + Acetyl-CoA <=> CoA + 3-Oxoadipyl-CoA (R00829, EC 2.3.1.16). Catalysed by acetyl-CoA acyltransferase: PADK2_06990, fadA, PADK2_09660.
  Coproporphyrin III <=> Fe-coproporphyrin III. Fe-coproporphyrin III + 2 H+ <=> Coproporphyrin III + Fe2+ (R11329, EC 4.99.1.9). Catalysed by protoporphyrin/coproporphyrin ferrochelatase: hemH.
  Oxaloacetate <=> L-Aspartate. L-Aspartate + 2-Oxoglutarate <=> Oxaloacetate + L-Glutamate (R00355, EC 2.6.1.1). Catalysed by aspartate aminotransferase: PADK2_21350.
  Pyruvate <=> L-Alanine. L-Alanine + 2-Oxoglutarate <=> Pyruvate + L-Glutamate (R00258, EC 2.6.1.2). Catalysed by alanine-synthesizing transaminase: PADK2_10235.
  N-Acetyl-L-citrulline <=> L-Citrulline. N-Acetyl-L-citrulline + H2O <=> Acetate + L-Citrulline (R09107, EC 3.5.1.16). Catalysed by acetylornithine deacetylase: PADK2_27550, PADK2_28685.
  Anthranilate <=> Anthraniloyl-CoA. ATP + Anthranilate + CoA <=> AMP + Diphosphate + Anthraniloyl-CoA (R00982, EC 6.2.1.32). Catalysed by anthranilate-CoA ligase: PADK2_20760.
  Anthraniloyl-CoA <=> 2-Methylquinolin-4-ol. Anthraniloyl-CoA + 2 Malonyl-CoA <=> 2-Methylquinolin-4-ol + 3 CO2 + 3 CoA (R12049, EC 2.3.1.-). Catalysed by acyl carrier protein: PADK2_07600, acpP (PADK2_09525), PADK2_16305.
  Indoleglycerol phosphate <=> Indole. Indoleglycerol phosphate <=> Indole + D-Glyceraldehyde 3-phosphate (R02340, EC 4.2.1.20). Catalysed by tryptophan synthase alpha chain: trpA; tryptophan synthase beta chain: PADK2_00185.
  Acetate <=> Acetyl-CoA. ATP + Acetate + CoA <=> AMP + Diphosphate + Acetyl-CoA (R00235, EC 6.2.1.1). Catalysed by acetyl-CoA synthetase: PADK2_12455, PADK2_21265, PADK2_25135.
  5,10-Methylenetetrahydrofolate <=> 5-Methyltetrahydrofolate. 5-Methyltetrahydrofolate + NAD+ <=> 5,10-Methylenetetrahydrofolate + NADH + H+ (R07168, EC 1.5.1.54). Catalysed by methylenetetrahydrofolate reductase (NADH): PADK2_02170.
  L-4-Hydroxyphenylglycine + L-Arginine + L-Serine <=> Nocardicin G. 5 ATP + 3 L-4-Hydroxyphenylglycine + L-Arginine + L-Serine + H2O <=> 5 AMP + 5 Diphosphate + Nocardicin G + L-4-Hydroxyphenylglycyl-L-arginine (R10880). Catalysed by MbtH protein: PADK2_13210.
  D-Glyceraldehyde 3-phosphate <=> 3-Phospho-D-glycerate. D-Glyceraldehyde 3-phosphate + NADP+ + H2O <=> 3-Phospho-D-glycerate + NADPH + H+ (R01058, EC 1.2.1.9). Catalysed by glyceraldehyde-3-phosphate dehydrogenase (NADP+): PADK2_13655.
  Thiamin monophosphate <=> Thiamine. Thiamin monophosphate + H2O <=> Thiamine + Orthophosphate (R02135, EC 3.1.3.1, 3.1.3.100). Catalysed by alkaline phosphatase: PADK2_07805; ribosome biogenesis GTPase / thiamine phosphate phosphatase: PADK2_26250.
